Cardiolipin Biosynthesis CL(12:0/a-13:0/16:0/25:0) (SMP0266104, PW267898)

Organism: Mus musculus
Category: Metabolite Pathway / Metabolic
Propagated by homology from PW193408

Summary:
Cardiolipin (CL) is an important component of the inner mitochondrial membrane where it constitutes about 20% of the total lipid composition. It is essential for the optimal function of numerous enzymes that are involved in mitochondrial energy metabolism (Wikipedia). Cardiolipin biosynthesis occurs mainly in the mitochondria, but there also exists an alternative synthesis route for CDP-diacylglycerol that takes place in the endoplasmic reticulum. This second route may supplement this pathway. All membrane-localized enzymes are coloured dark green in the image. First, dihydroxyacetone phosphate (or glycerone phosphate) from glycolysis is used by the cytosolic enzyme glycerol-3-phosphate dehydrogenase [NAD(+)] to synthesize sn-glycerol 3-phosphate. Second, the mitochondrial outer membrane enzyme glycerol-3-phosphate acyltransferase esterifies an acyl-group to the sn-1 position of sn-glycerol 3-phosphate to form 1-acyl-sn-glycerol 3-phosphate (lysophosphatidic acid or LPA). Third, the enzyme 1-acyl-sn-glycerol-3-phosphate acyltransferase converts LPA into phosphatidic acid (PA or 1,2-diacyl-sn-glycerol 3-phosphate) by esterifying an acyl-group to the sn-2 position of the glycerol backbone. PA is then transferred to the inner mitochondrial membrane to continue cardiolipin synthesis. Fourth, magnesium-dependent phosphatidate cytidylyltransferase catalyzes the conversion of PA into CDP-diacylglycerol. Fifth, CDP-diacylglycerol--glycerol-3-phosphate 3-phosphatidyltransferase synthesizes phosphatidylglycerophosphate (PGP). Sixth, phosphatidylglycerophosphatase and protein-tyrosine phosphatase dephosphorylates PGP to form phosphatidylglycerol (PG). Last, cardiolipin synthase catalyzes the synthesis of cardiolipin by transferring a phosphatidyl group from a second CDP-diacylglycerol to PG. It requires a divalent metal cation cofactor.

Reactions among these elements:
1. Dihydroxyacetone phosphate + NADH => Glycerol 3-phosphate + NAD; catalyst: Glycerol-3-phosphate dehydrogenase [NAD(+)], cytoplasmic (Gpd1)
2. Lauroyl-CoA + Glycerol 3-phosphate => Coenzyme A + LysoPA(12:0/0:0); catalyst: Glycerol-3-phosphate acyltransferase (Gpam), glycerol-3-phosphate acyltransferase

Proteins:
Glycerol-3-phosphate dehydrogenase [NAD(+)], cytoplasmic (Gpd1, P13707); Glycerol-3-phosphate dehydrogenase [NAD(+)], cytoplasmic (Gpd1, Q5DTS5); 1-Acyl-sn-glycerol-3-phosphate acyltransferase epsilon (Agpat5, Q9D1E8); 1-acyl-sn-glycerol-3-phosphate acyltransferase epsilon (Agpat5, Q8CGN6); Phosphatidate cytidylyltransferase 2 (Cds2, Q99L43); Phosphatidate cytidylyltransferase 2 (Cds2, Q6NSU1); CDP-diacylglycerol--glycerol-3-phosphate 3-phosphatidyltransferase, mitochondrial (Pgs1, Q8BHF7); CDP-diacylglycerol--glycerol-3-phosphate 3-phosphatidyltransferase, mitochondrial (Pgs1, Q8R4R7); Phosphatidylglycerophosphatase and protein-tyrosine phosphatase 1 (Ptpmt1, Q66GT5); Phosphatidylglycerophosphatase and protein-tyrosine phosphatase 1 (Ptpmt1, Q9D622); Glycerol-3-phosphate acyltransferase; Cardiolipin synthase

Genes in the diagram:
Gpam, Crls1

Metabolites:
Anteisotridecanoyl-CoA; CDP-DG(16:0/25:0); Coenzyme A; Cytidine monophosphate; Cytidine triphosphate; Dihydroxyacetone phosphate; Glycerol 3-phosphate; Hydrogen Ion; Lauroyl-CoA; LysoPA(12:0/0:0); NAD; NADH; PG(16:0/16:0); Phosphate; Pyrophosphate; Water

References:
PMID 3027100, PMID 3755721, PMID 3015943, PMID 1721057, PMID 16682971, PMID 16141072